Pathway: Phosphotransferase system (PTS) - Streptomyces sp. 11-1-2
KEGG pathway strq02060
Organism: Streptomyces sp. 11-1-2 (Prokaryotes > Bacteria > Actinomycetota > Streptomyces)
The steps and any description are KEGG's general ones. This genome's genes are matched to them by orthology.
Only part of this genome's gene assignments is listed here.
Class: Environmental Information Processing > Membrane transport

Interactions and regulation (reference wiring, genes placed by orthology):
pfkB is linked to beta-D-Fructose 1,6-bisphosphate (relation type not given).

Genes:
pfkB (CGL27_28760): 1-phosphofructokinase [K00882; EC 2.7.1.56]
ptsP (CGL27_44320): phosphoenolpyruvate-protein phosphotransferase (PTS system enzyme I) [K08483; EC 2.7.3.9]
